Methylglyoxal Metabolism in an organism or community that the file does not name
Subsystem of 154 (SBRG/bigg_models), a genome-scale metabolic model of an organism or community that the file does not name. It holds 9 reactions and 8 genes.

reaction | equation | compartment | EC | gene rule | PMID
Aminoacetone:oxygen oxidoreductase(deaminating)(flavin-containing) | H2O + O2 + Aminoacetone -> Methylglyoxal + Hydrogen peroxide + Ammonium | cytosol | 1.4.3.21, 1.4.3.4, 1.4.3.6 | - | -
Aldose reductase (methylglyoxal) | Methylglyoxal + H+ + NADPH -> Acetol + NADP+ | cytosol | 1.1.1, 1.1.1.- | G2583_3736 or G2583_0211 or G2583_2228 or G2583_3726 | -
Glyoxalase III | H2O + Methylglyoxal -> H+ + D-Lactate | cytosol | 4.2.1.130 | - | -
D-Lactaldehyde:NAD+ 1-oxidoreductase | Methylglyoxal + H+ + NADH -> NAD+ + D-Lactaldehyde | cytosol | 1.1.1.78, 1.1.1.79 | G2583_4757 | -
Lacaldehyde reductase (R-propane-1,2-diol forming) | H+ + D-Lactaldehyde + NADH <-> (R)-Propane-1,2-diol + NAD+ | cytosol | 1.1.1.77 | - | -
L-Lactaldehyde:NADP+ 1-oxidoreductase | H+ + Methylglyoxal + NADPH -> L-Lactaldehyde + NADP+ | cytosol | 1.1.1.283, 1.2.1.49 | - | -
Lactoylglutathione lyase | Methylglyoxal + Reduced glutathione -> (R)-S-Lactoylglutathione | cytosol | 4.4.1.5 | G2583_2046 | -
Hydroxyacylglutathione hydrolase | H2O + (R)-S-Lactoylglutathione -> D-Lactate + H+ + Reduced glutathione | cytosol | 3.1.2.6 | G2583_0216 | -
Methylglyoxal synthase | Dihydroxyacetone phosphate -> Methylglyoxal + Phosphate | cytosol | 4.2.3.3 | G2583_1198 | -